867914.5 (emmamglass/PATHGENN): beta-Alanine metabolism
Organism: Staphylococcus aureus LAC
5 reactions and 7 genes.
The model file names no subsystems; reactions are grouped by the subsystem or pathway that their identifiers have in BiGG, VMH, KEGG or MetaCyc, so a group may be only a fragment of its pathway.
Identifiers like sac:SACOL0154 are KEGG genes, often of other species, which seem to stand in for this genome's matching genes.

reaction | equation | compartment | EC | gene rule | PMID
3-aminopropanal:NAD+ oxidoreductase | 3-Aminopropanal + H2O + NAD <-> NADH + 2 H+ + beta-Alanine | cytosol | 1.2.1.-, 1.2.1.19, 1.2.1.3 | sac:SACOL0154 or sam:MW1861 or sau:SA1924 | -
3-Aminopropanoate:2-oxoglutarate aminotransferase | beta-Alanine + 2-Oxoglutarate <-> 3-Oxopropanoate + L-Glutamate | cytosol | 2.6.1.19, 2.6.1.55 | sac:SACOL2620 | -
Pantoate:Beta-Alanine Ligase (Amp-Forming) | Pantoate + ATP + beta-Alanine -> PAN + PPi + AMP + 2 H+ | cytosol | 6.3.2.1 | sac:SACOL2614 | -
L-Aspartate 1-Carboxy-Lyase (Beta-Alanine-Forming) | L-Aspartate + H+ -> beta-Alanine + CO2 | cytosol | 4.1.1.11, 4.1.1.15 | sah:SaurJH1_2673 | -
3-Hydroxypropionyl-CoA hydro-lyase | 3-Hydroxypropanoyl-CoA <-> H2O + Acrylyl-CoA | cytosol | 4.2.1.116, 4.2.1.17 | dex:HWD60_13890 | -